Biosynthesis of various plant secondary metabolites (AlexandruMihai18/Cellular-Signaling-Benchmark): genome-scale metabolic model of an organism or community that the file does not name
File rn00999.xml in the GitHub repository AlexandruMihai18/Cellular-Signaling-Benchmark.
Model of “Biosynthesis of various plant secondary metabolites”
KGML comment: “Creation date: May 15, 2023 15:11:22 +0900 (GMT+9)” KGML version was: 0.72
This model has been automatically generated by KEGGtranslatorV2.5 (KEGGtranslator: visualizing and converting the KEGG PATHWAY database to various formats. Wrzodek C, Dräger A, Zell A. Bioinformatics. 2011, 27:2314-2315) using information coming from the KEGG PATHWAY Database ( original pathway).

The model has 133 reactions, 155 metabolites and 0 genes. Metabolites by compartment: biosynthesis of various plant secondary metabolites 155.
The model file names no subsystems; reactions are grouped by the subsystem or pathway that their identifiers have in BiGG, VMH, KEGG or MetaCyc, so a group may be only a fragment of its pathway.

Subsystems (reactions, genes):
- Reactions with no subsystem: 96, 0
- Benzoxazinoid biosynthesis: 7, 0
- Phenylpropanoid biosynthesis: 5, 0
- crocetin esters biosynthesis: 3, 0
- cannabinoid biosynthesis: 3, 0
- hydroxylated mugineic acid phytosiderophore biosynthesis: 3, 0
- Sesquiterpenoid and triterpenoid biosynthesis: 2, 0
- 2'-deoxymugineic acid phytosiderophore biosynthesis: 2, 0
- pentagalloylglucose biosynthesis: 2, 0
- linear furanocoumarin biosynthesis: 2, 0
- matairesinol biosynthesis: 2, 0
- Arginine and proline metabolism: 2, 0
- Cysteine and methionine metabolism: 1, 0
- Phenylalanine, tyrosine and tryptophan biosynthesis: 1, 0
- Phenylalanine metabolism: 1, 0
- Polycyclic aromatic hydrocarbon degradation: 1, 0